# Cardiolipin Biosynthesis CL(20:4(5Z,8Z,11Z,14Z)/18:1(9Z)/16:0/16:1(9Z)) (SMP0699773)

Organism: Rattus norvegicus
Category: Metabolite Pathway / Metabolic
Propagated by homology from SMP0240900

## Summary
Cardiolipin (CL) is an important component of the inner mitochondrial membrane where it constitutes about 20% of the total lipid composition. It is essential for the optimal function of numerous enzymes that are involved in mitochondrial energy metabolism (Wikipedia). Cardiolipin biosynthesis occurs mainly in the mitochondria, but there also exists an alternative synthesis route for CDP-diacylglycerol that takes place in the endoplasmic reticulum. This second route may supplement this pathway. All membrane-localized enzymes are coloured dark green in the image. First, dihydroxyacetone phosphate (or glycerone phosphate) from glycolysis is used by the cytosolic enzyme glycerol-3-phosphate dehydrogenase [NAD(+)] to synthesize sn-glycerol 3-phosphate. Second, the mitochondrial outer membrane enzyme glycerol-3-phosphate acyltransferase esterifies an acyl-group to the sn-1 position of sn-glycerol 3-phosphate to form 1-acyl-sn-glycerol 3-phosphate (lysophosphatidic acid or LPA). Third, the enzyme 1-acyl-sn-glycerol-3-phosphate acyltransferase converts LPA into phosphatidic acid (PA or 1,2-diacyl-sn-glycerol 3-phosphate) by esterifying an acyl-group to the sn-2 position of the glycerol backbone. PA is then transferred to the inner mitochondrial membrane to continue cardiolipin synthesis. Fourth, magnesium-dependent phosphatidate cytidylyltransferase catalyzes the conversion of PA into CDP-diacylglycerol. Fifth, CDP-diacylglycerol--glycerol-3-phosphate 3-phosphatidyltransferase synthesizes phosphatidylglycerophosphate (PGP). Sixth, phosphatidylglycerophosphatase and protein-tyrosine phosphatase dephosphorylates PGP to form phosphatidylglycerol (PG). Last, cardiolipin synthase catalyzes the synthesis of cardiolipin by transferring a phosphatidyl group from a second CDP-diacylglycerol to PG. It requires a divalent metal cation cofactor.

## References
PMID 15057822, PMID 22673903, PMID 15489334, PMID 15632090